One subsystem of AGORA2 Klebsiella pneumoniae UHKPC22, a genome-scale metabolic model of Klebsiella pneumoniae UHKPC22, version 2.01: 8 reactions and 18 genes.
Reactions are grouped by the subsystem they have in other AGORA2 strains.

- Acetyl-CoA + L-glutamate => N-acetyl-L-glutamate(2-) + CoA + H+ in the cytoplasm. N-acetylglutamate synthase (EC 2.3.1.1), encoded by 1284820.3.5013_1.peg.
- N(2)-acetyl-L-ornithine + H2O <=> Acetate + Ornithine in the cytoplasm. Acetylornithine deacetylase, reversible (EC 3.5.1.14, 3.5.1.16), encoded by 1284820.3.1589_14.peg or 1284820.3.3655_10.peg or 1284820.3.4096_10.peg or 1284820.3.4227_14.peg or 1284820.3.997.peg.
- L-arginine + Glycine <=> guanidinoacetic acid + Ornithine in the cytoplasm. Glycine Amidinotransferase, Cytosolic (EC 2.1.4.1), encoded by HK38_RS25065 or WP_002887897.1 or HK38_RS20235 or WP_002913732.1 or HK38_RS23310.
- Carbamoyl phosphate + Ornithine <=> L-citrulline + H+ + phosphate in the cytoplasm. ornithine carbamoyltransferase (EC 2.1.3.3), encoded by 1284820.3.639_21.peg.
- H+ + Ornithine => CO2 + Putrescine in the cytoplasm. Ornithine Decarboxylase (EC 4.1.1.17), encoded by WP_004151766.1 or HK38_RS01515 or WP_002915990.1 or HK38_RS02275.
- S-Adenosylmethioninamine + Putrescine => 5-Methylthioadenosine + H+ + Spermidine in the cytoplasm. Spermidine Synthase (EC 2.5.1.16), encoded by HK38_RS25695.
- 2-acetamido-5-oxopentanoate + NADP+ + phosphate <=> N-acetyl-L-gamma-glutamyl phosphate(3-) + H+ + NADPH in the cytoplasm. N-acetyl-g-glutamyl-phosphate reductase (EC 1.2.1.38), encoded by 1284820.3.1384_5.peg.
- L-Glutamate 5-semialdehyde => 1-Pyrroline-5-carboxylate + H2O + H+ in the cytoplasm. L-Glutamate 5-Semialdehyde Dehydratase (Spontaneous), no gene assigned.

Subsystem: Urea cycle